One subsystem of EMBL GEMs Fusobacterium perfoetens ATCC 29250, a genome-scale metabolic model of Fusobacterium perfoetens ATCC 29250: 3 reactions and 2 genes.
The model file names no subsystems; reactions are grouped by the subsystem or pathway that their identifiers have in BiGG, VMH, KEGG or MetaCyc, so a group may be only a fragment of its pathway.

1. Dihydroneopterin aldolase
   Dihydroneopterin => Glycolaldehyde + 2 Amino 4 hydroxy 6 hydroxymethyl 7 8 dihydropteridine  (cytosol)
   Genes: folK

2. Dihydropteroate synthase
   4-Aminobenzoate + 2 Amino 4 hydroxy 6 hydroxymethyl 7 8 dihydropteridine => Dihydropteroate + H2O  (cytosol)
   Genes: folP

3. PABB, EC 2.6.1.85
   Chorismate + Ammonium => 4-amino-4-deoxychorismate + H2O  (cytosol)

Subsystem: Folate biosynthesis